Keratan sulfate degradation in an organism or community that the file does not name
Subsystem of iCHO3K_cho_generic_unblocked (LewisLabUCSD/iCHO3K), a genome-scale metabolic model of an organism or community that the file does not name. It holds 76 reactions and 13 genes.
The model file names no subsystems; reactions are grouped by the subsystem or pathway that their identifiers have in BiGG, VMH, KEGG or MetaCyc, so a group may be only a fragment of its pathway.

- h2o + keratan sulfate i → l-fucose + keratan sulfate i, degradation product 1 in the extracellular space. alpha-fucosidase, extracellular, encoded by 100756134.
- h2o + keratan sulfate i → l-fucose + keratan sulfate i, degradation product 1 in the lysosome. alpha-fucosidase, lysosomal, encoded by 100752441.
- h2o + keratan sulfate i, degradation product 1 → protein-linked asparagine residue (n-glycosylation site) + keratan sulfate i, degradation product 2 in the lysosome. glycosylasparaginase, lysosomal, encoded by 100754017.
- h2o + keratan sulfate i, degradation product 2 → n-acetyl-d-glucosamine + keratan sulfate i, degradation product 3 in the lysosome. endo-beta-N-acetylglucosaminidase, lysosomal, no gene assigned.
- h2o + keratan sulfate i, degradation product 3 → n-acetylneuraminate + keratan sulfate i, degradation product 4 in the lysosome. sialidase, lysosomal, encoded by 100772055 and 100767446 and 100753973 and 100689373.
- h2o + keratan sulfate i, degradation product 4 → proton + keratan sulfate i, degradation product 5 + sulfate in the lysosome. galactose-6-sulfate sulfatase, lysosomal, encoded by 100772055 and 100767446 and 100753973 and 100689373.
- 2 h2o + keratan sulfate i, degradation product 5 → 2 d-galactose + keratan sulfate i, degradation product 6 in the lysosome. beta-galactosidase, lysosomal, encoded by (100772055 and 100767446 and 100753973 and 100689373) or (100772055 and 100767446).
- 3 h2o + keratan sulfate i, degradation product 6 → 2 n-acetyl-d-glucosamine + proton + keratan sulfate i, degradation product 8 + sulfate in the lysosome. Beta-N-Acetylhexosaminidase A, Lysosomal, encoded by 100750552 or (100750552 and 100756663 and 100756951 and 100766960).
- h2o + keratan sulfate i, degradation product 8 → d-galactose + keratan sulfate i, degradation product 9 in the lysosome. beta-galactosidase, lysosomal, encoded by (100772055 and 100767446 and 100753973 and 100689373) or (100772055 and 100767446).
- 2 h2o + keratan sulfate i, degradation product 9 → n-acetyl-d-glucosamine + proton + keratan sulfate i, degradation product 11 + sulfate in the lysosome. Beta-N-Acetylhexosaminidase A, Lysosomal, encoded by 100750552 or (100750552 and 100756663 and 100756951 and 100766960).
- h2o + keratan sulfate i, degradation product 11 → d-galactose + keratan sulfate i, degradation product 12 in the lysosome. beta-galactosidase, lysosomal, encoded by (100772055 and 100767446 and 100753973 and 100689373) or (100772055 and 100767446).
- 2 h2o + keratan sulfate i, degradation product 12 → n-acetyl-d-glucosamine + proton + keratan sulfate i, degradation product 14 + sulfate in the lysosome. Beta-N-Acetylhexosaminidase A, Lysosomal, encoded by 100750552 or (100750552 and 100756663 and 100756951 and 100766960).
- h2o + keratan sulfate i, degradation product 14 → d-galactose + keratan sulfate i, degradation product 15 in the lysosome. beta-galactosidase, lysosomal, encoded by (100772055 and 100767446 and 100753973 and 100689373) or (100772055 and 100767446).
- 2 h2o + keratan sulfate i, degradation product 15 → n-acetyl-d-glucosamine + proton + keratan sulfate i, degradation product 17 + sulfate in the lysosome. Beta-N-Acetylhexosaminidase A, Lysosomal, encoded by 100750552 or (100750552 and 100756663 and 100756951 and 100766960).
- h2o + keratan sulfate i, degradation product 17 → d-galactose + keratan sulfate i, degradation product 18 in the lysosome. beta-galactosidase, lysosomal, encoded by (100772055 and 100767446 and 100753973 and 100689373) or (100772055 and 100767446).
- 2 h2o + keratan sulfate i, degradation product 18 → n-acetyl-d-glucosamine + proton + keratan sulfate i, degradation product 20 + sulfate in the lysosome. Beta-N-Acetylhexosaminidase A, Lysosomal, encoded by 100750552 or (100750552 and 100756663 and 100756951 and 100766960).
- h2o + keratan sulfate i, degradation product 20 → d-galactose + keratan sulfate i, degradation product 21 in the lysosome. beta-galactosidase, lysosomal, encoded by (100772055 and 100767446 and 100753973 and 100689373) or (100772055 and 100767446).
- 2 h2o + keratan sulfate i, degradation product 21 → n-acetyl-d-glucosamine + proton + keratan sulfate i, degradation product 23 + sulfate in the lysosome. Beta-N-Acetylhexosaminidase A, Lysosomal, encoded by 100750552 or (100750552 and 100756663 and 100756951 and 100766960).
- h2o + keratan sulfate i, degradation product 23 → d-galactose + keratan sulfate i, degradation product 24 in the lysosome. beta-galactosidase, lysosomal, encoded by (100772055 and 100767446 and 100753973 and 100689373) or (100772055 and 100767446).
- 2 h2o + keratan sulfate i, degradation product 24 → n-acetyl-d-glucosamine + proton + keratan sulfate i, degradation product 26 + sulfate in the lysosome. Beta-N-Acetylhexosaminidase A, Lysosomal, encoded by 100750552 or (100750552 and 100756663 and 100756951 and 100766960).
- h2o + keratan sulfate i, degradation product 26 → d-galactose + keratan sulfate i, degradation product 27 in the lysosome. beta-galactosidase, lysosomal, encoded by (100772055 and 100767446 and 100753973 and 100689373) or (100772055 and 100767446).
- 2 h2o + keratan sulfate i, degradation product 27 → n-acetyl-d-glucosamine + proton + keratan sulfate i, degradation product 29 + sulfate in the lysosome. Beta-N-Acetylhexosaminidase A, Lysosomal, encoded by 100750552 or (100750552 and 100756663 and 100756951 and 100766960).
- h2o + keratan sulfate i, degradation product 29 → d-galactose + keratan sulfate i, degradation product 30 in the lysosome. beta-galactosidase, lysosomal, encoded by (100772055 and 100767446 and 100753973 and 100689373) or (100772055 and 100767446).
- 2 h2o + keratan sulfate i, degradation product 30 → n-acetyl-d-glucosamine + proton + keratan sulfate i, degradation product 32 + sulfate in the lysosome. Beta-N-Acetylhexosaminidase A, Lysosomal, encoded by 100750552 or (100750552 and 100756663 and 100756951 and 100766960).
- h2o + keratan sulfate i, degradation product 32 → d-galactose + keratan sulfate i, degradation product 33 in the lysosome. beta-galactosidase, lysosomal, encoded by (100772055 and 100767446 and 100753973 and 100689373) or (100772055 and 100767446).
- 2 h2o + keratan sulfate i, degradation product 33 → n-acetyl-d-glucosamine + proton + keratan sulfate i, degradation product 35 + sulfate in the lysosome. Beta-N-Acetylhexosaminidase A, Lysosomal, encoded by 100750552 or (100750552 and 100756663 and 100756951 and 100766960).
- h2o + keratan sulfate i, degradation product 35 → d-galactose + keratan sulfate i, degradation product 36 in the lysosome. beta-galactosidase, lysosomal, encoded by (100772055 and 100767446 and 100753973 and 100689373) or (100772055 and 100767446).
- 2 h2o + keratan sulfate i, degradation product 36 → n-acetyl-d-glucosamine + proton + keratan sulfate i, degradation product 38 + sulfate in the lysosome. Beta-N-Acetylhexosaminidase A, Lysosomal, encoded by 100750552 or (100750552 and 100756663 and 100756951 and 100766960).
- h2o + keratan sulfate i, degradation product 38 → d-galactose + keratan sulfate i, degradation product 39 in the lysosome. beta-galactosidase, lysosomal, encoded by (100772055 and 100767446 and 100753973 and 100689373) or (100772055 and 100767446).
- h2o + keratan sulfate i, degradation product 39 → n-acetyl-d-glucosamine + keratan sulfate i, degradation product 40 in the lysosome. beta-N-acetylhexosaminidase, lysosomal, encoded by (100750552 and (100756663 or 100756951 or 100766960)) or 100750552 or 100756663 or 100756951 or 100766960.
- h2o + keratan sulfate i, degradation product 40 → d-galactose + keratan sulfate i, degradation product 41 in the lysosome. beta-galactosidase, lysosomal, encoded by (100772055 and 100767446 and 100753973 and 100689373) or (100772055 and 100767446).
- h2o + keratan sulfate i, degradation product 41 → n-acetyl-d-glucosamine + (alpha-d-mannosyl)2-beta-d-mannosyl-n-acetylglucosamine in the lysosome. beta-N-acetylhexosaminidase, lysosomal, encoded by (100750552 and (100756663 or 100756951 or 100766960)) or 100750552 or 100756663 or 100756951 or 100766960.
- h2o + keratan sulfate ii (core 2-linked), degradation product 1 ⇌ proton + keratan sulfate ii (core 2-linked), degradation product 2 + sulfate in the lysosome. galactose-6-sulfate sulfatase, lysosomal, encoded by 100772055 and 100767446 and 100753973 and 100689373.
- 2 h2o + keratan sulfate ii (core 2-linked), degradation product 2 → 2 d-galactose + keratan sulfate ii (core 2-linked), degradation product 3 in the lysosome. beta-galactosidase, lysosomal, encoded by (100772055 and 100767446 and 100753973 and 100689373) or (100772055 and 100767446).
- 2 h2o + keratan sulfate ii (core 2-linked), degradation product 3 → n-acetyl-d-glucosamine + proton + keratan sulfate ii (core 2-linked), degradation product 5 + sulfate in the lysosome. Beta-N-Acetylhexosaminidase A, Lysosomal, encoded by 100750552 or (100750552 and 100756663 and 100756951 and 100766960).
- h2o + keratan sulfate ii (core 2-linked), degradation product 5 → d-galactose + keratan sulfate ii (core 2-linked), degradation product 6 in the lysosome. beta-galactosidase, lysosomal, encoded by (100772055 and 100767446 and 100753973 and 100689373) or (100772055 and 100767446).
- 2 h2o + keratan sulfate ii (core 2-linked), degradation product 6 → n-acetyl-d-glucosamine + proton + keratan sulfate ii (core 2-linked), degradation product 8 + sulfate in the lysosome. Beta-N-Acetylhexosaminidase A, Lysosomal, encoded by 100750552 or (100750552 and 100756663 and 100756951 and 100766960).
- h2o + keratan sulfate ii (core 2-linked), degradation product 8 → d-galactose + keratan sulfate ii (core 2-linked), degradation product 9 in the lysosome. beta-galactosidase, lysosomal, encoded by (100772055 and 100767446 and 100753973 and 100689373) or (100772055 and 100767446).
- h2o + keratan sulfate ii (core 2-linked), degradation product 9 → n-acetyl-d-glucosamine + f1alpha in the lysosome. beta-N-acetylhexosaminidase, lysosomal, encoded by (100750552 and (100756663 or 100756951 or 100766960)) or 100750552 or 100756663 or 100756951 or 100766960.
- f1alpha + h2o → core6 g + d-galactose in the lysosome. beta-galactosidase, lysosomal, encoded by (100772055 and 100767446 and 100753973 and 100689373) or (100772055 and 100767446).
- core6 g + h2o → tn antigen g + n-acetyl-d-glucosamine in the lysosome. N-acetylglucosaminidase, lysosomal, no gene assigned.
- tn antigen g + proton + udp c9h11n2o12p2 → protein-linked serine residue (glycosaminoglycan attachment site) + udp-n-acetyl-d-galactosamine in the lysosome. Alpha-N-Acetylgalactosaminidase, encoded by 100751670.
- tn antigen g + proton + udp c9h11n2o12p2 → protein-linked serine or threonine residue (o-glycosylation site) + udp-n-acetyl-d-galactosamine in the lysosome. N-acetylgalactosaminidase, alpha-, encoded by 100751670.
- h2o + keratan sulfate ii (core 2-linked), degradation product 3 ⇌ proton + keratan sulfate ii (core 2-linked), degradation product 4 + sulfate in the lysosome. N-acetylglucosamine-6-sulfatase, lysosomal, encoded by 100770659.
- h2o + keratan sulfate ii (core 2-linked), degradation product 4 → n-acetyl-d-glucosamine + keratan sulfate ii (core 2-linked), degradation product 5 in the lysosome. beta-N-acetylhexosaminidase, lysosomal, encoded by (100750552 and (100756663 or 100756951 or 100766960)) or 100750552 or 100756663 or 100756951 or 100766960.
- h2o + keratan sulfate ii (core 2-linked), degradation product 6 ⇌ proton + keratan sulfate ii (core 2-linked), degradation product 7 + sulfate in the lysosome. N-acetylglucosamine-6-sulfatase, lysosomal, encoded by 100770659.
- h2o + keratan sulfate ii (core 2-linked), degradation product 7 → n-acetyl-d-glucosamine + keratan sulfate ii (core 2-linked), degradation product 8 in the lysosome. beta-N-acetylhexosaminidase, lysosomal, encoded by (100750552 and (100756663 or 100756951 or 100766960)) or 100750552 or 100756663 or 100756951 or 100766960.
- h2o + keratan sulfate ii (core 4-linked), degradation product 1 ⇌ proton + keratan sulfate ii (core 4-linked), degradation product 2 + sulfate in the lysosome. galactose-6-sulfate sulfatase, lysosomal, encoded by 100772055 and 100767446 and 100753973 and 100689373.
- 2 h2o + keratan sulfate ii (core 4-linked), degradation product 2 → 2 d-galactose + keratan sulfate ii (core 4-linked), degradation product 3 in the lysosome. beta-galactosidase, lysosomal, encoded by (100772055 and 100767446 and 100753973 and 100689373) or (100772055 and 100767446).
- 3 h2o + keratan sulfate ii (core 4-linked), degradation product 3 → 2 n-acetyl-d-glucosamine + proton + keratan sulfate ii (core 2-linked), degradation product 5 + sulfate in the lysosome. Beta-N-Acetylhexosaminidase A, Lysosomal, encoded by 100750552 or (100750552 and 100756663 and 100756951 and 100766960).
- h2o + keratan sulfate ii (core 4-linked), degradation product 3 ⇌ proton + keratan sulfate ii (core 4-linked), degradation product 4 + sulfate in the lysosome. N-acetylglucosamine-6-sulfatase, lysosomal, encoded by 100770659.
- 2 h2o + keratan sulfate ii (core 4-linked), degradation product 4 → 2 n-acetyl-d-glucosamine + keratan sulfate ii (core 2-linked), degradation product 5 in the lysosome. beta-N-acetylhexosaminidase, lysosomal, encoded by (100750552 and (100756663 or 100756951 or 100766960)) or 100750552 or 100756663 or 100756951 or 100766960.
- h2o + keratan sulfate i, degradation product 36 → proton + keratan sulfate i, degradation product 37 + sulfate in the lysosome. N-acetylglucosamine-6-sulfatase, lysosomal, encoded by 100770659.
- h2o + keratan sulfate i, degradation product 37 → n-acetyl-d-glucosamine + keratan sulfate i, degradation product 38 in the lysosome. beta-N-acetylhexosaminidase, lysosomal, encoded by (100750552 and (100756663 or 100756951 or 100766960)) or 100750552 or 100756663 or 100756951 or 100766960.
- h2o + keratan sulfate i, degradation product 33 → proton + keratan sulfate i, degradation product 34 + sulfate in the lysosome. N-acetylglucosamine-6-sulfatase, lysosomal, encoded by 100770659.
- h2o + keratan sulfate i, degradation product 34 → n-acetyl-d-glucosamine + keratan sulfate i, degradation product 35 in the lysosome. beta-N-acetylhexosaminidase, lysosomal, encoded by (100750552 and (100756663 or 100756951 or 100766960)) or 100750552 or 100756663 or 100756951 or 100766960.
- h2o + keratan sulfate i, degradation product 30 → proton + keratan sulfate i, degradation product 31 + sulfate in the lysosome. N-acetylglucosamine-6-sulfatase, lysosomal, encoded by 100770659.
- h2o + keratan sulfate i, degradation product 31 → n-acetyl-d-glucosamine + keratan sulfate i, degradation product 32 in the lysosome. beta-N-acetylhexosaminidase, lysosomal, encoded by (100750552 and (100756663 or 100756951 or 100766960)) or 100750552 or 100756663 or 100756951 or 100766960.
- h2o + keratan sulfate i, degradation product 27 → proton + keratan sulfate i, degradation product 28 + sulfate in the lysosome. N-acetylglucosamine-6-sulfatase, lysosomal, encoded by 100770659.
- h2o + keratan sulfate i, degradation product 28 → n-acetyl-d-glucosamine + keratan sulfate i, degradation product 29 in the lysosome. beta-N-acetylhexosaminidase, lysosomal, encoded by (100750552 and (100756663 or 100756951 or 100766960)) or 100750552 or 100756663 or 100756951 or 100766960.
- h2o + keratan sulfate i, degradation product 24 → proton + keratan sulfate i, degradation product 25 + sulfate in the lysosome. N-acetylglucosamine-6-sulfatase, lysosomal, encoded by 100770659.
- h2o + keratan sulfate i, degradation product 25 → n-acetyl-d-glucosamine + keratan sulfate i, degradation product 26 in the lysosome. beta-N-acetylhexosaminidase, lysosomal, encoded by (100750552 and (100756663 or 100756951 or 100766960)) or 100750552 or 100756663 or 100756951 or 100766960.
- h2o + keratan sulfate i, degradation product 21 → proton + keratan sulfate i, degradation product 22 + sulfate in the lysosome. N-acetylglucosamine-6-sulfatase, lysosomal, encoded by 100770659.
- h2o + keratan sulfate i, degradation product 22 → n-acetyl-d-glucosamine + keratan sulfate i, degradation product 23 in the lysosome. beta-N-acetylhexosaminidase, lysosomal, encoded by (100750552 and (100756663 or 100756951 or 100766960)) or 100750552 or 100756663 or 100756951 or 100766960.
- h2o + keratan sulfate i, degradation product 18 → proton + keratan sulfate i, degradation product 19 + sulfate in the lysosome. N-acetylglucosamine-6-sulfatase, lysosomal, encoded by 100770659.
- h2o + keratan sulfate i, degradation product 19 → n-acetyl-d-glucosamine + keratan sulfate i, degradation product 20 in the lysosome. beta-N-acetylhexosaminidase, lysosomal, encoded by (100750552 and (100756663 or 100756951 or 100766960)) or 100750552 or 100756663 or 100756951 or 100766960.
- h2o + keratan sulfate i, degradation product 15 → proton + keratan sulfate i, degradation product 16 + sulfate in the lysosome. N-acetylglucosamine-6-sulfatase, lysosomal, encoded by 100770659.
- h2o + keratan sulfate i, degradation product 16 → n-acetyl-d-glucosamine + keratan sulfate i, degradation product 17 in the lysosome. beta-N-acetylhexosaminidase, lysosomal, encoded by (100750552 and (100756663 or 100756951 or 100766960)) or 100750552 or 100756663 or 100756951 or 100766960.
- h2o + keratan sulfate i, degradation product 12 → proton + keratan sulfate i, degradation product 13 + sulfate in the lysosome. N-acetylglucosamine-6-sulfatase, lysosomal, encoded by 100770659.
- h2o + keratan sulfate i, degradation product 13 → n-acetyl-d-glucosamine + keratan sulfate i, degradation product 14 in the lysosome. beta-N-acetylhexosaminidase, lysosomal, encoded by (100750552 and (100756663 or 100756951 or 100766960)) or 100750552 or 100756663 or 100756951 or 100766960.
- h2o + keratan sulfate i, degradation product 9 → proton + keratan sulfate i, degradation product 10 + sulfate in the lysosome. N-acetylglucosamine-6-sulfatase, lysosomal, encoded by 100770659.
- h2o + keratan sulfate i, degradation product 10 → n-acetyl-d-glucosamine + keratan sulfate i, degradation product 11 in the lysosome. beta-N-acetylhexosaminidase, lysosomal, encoded by (100750552 and (100756663 or 100756951 or 100766960)) or 100750552 or 100756663 or 100756951 or 100766960.
- h2o + keratan sulfate i, degradation product 6 → proton + keratan sulfate i, degradation product 7 + sulfate in the lysosome. N-acetylglucosamine-6-sulfatase, lysosomal, encoded by 100770659.
- 2 h2o + keratan sulfate i, degradation product 7 → 2 n-acetyl-d-glucosamine + keratan sulfate i, degradation product 8 in the lysosome. beta-N-acetylhexosaminidase, lysosomal, encoded by (100750552 and (100756663 or 100756951 or 100766960)) or 100750552 or 100756663 or 100756951 or 100766960.
- h2o + keratan sulfate ii (core 2-linked) → n-acetylneuraminate + keratan sulfate ii (core 2-linked), degradation product 1 in the lysosome. sialidase, lysosomal, encoded by 100772055 and 100767446 and 100753973 and 100689373.
- h2o + keratan sulfate ii (core 4-linked) → n-acetylneuraminate + keratan sulfate ii (core 4-linked), degradation product 1 in the lysosome. sialidase, lysosomal, encoded by 100772055 and 100767446 and 100753973 and 100689373.